One subsystem of AGORA2 Salmonella enterica subsp enterica serovar Montevideo str 19N, a genome-scale metabolic model of Salmonella enterica subsp enterica serovar Montevideo str 19N, version 2.01: 46 reactions and 67 genes.

reaction | equation | compartment | EC | gene rule | PMID
1-Pyrroline-4-hydroxy-2-carboxylate aminohydrolase (decyclizing) | 1-Pyrroline-4-hydroxy-2-carboxylate + H2O + H+ ⇌ 2,5-Dioxopentanoate + Ammonium | cytosol | 3.5.4.22 | SEEM19N_RS05510 | -
5-deoxyadenosine nuclosidase | 5-Deoxyadenosine + H2O → 5-deoxyribose + Adenine | cytosol | - | - | -
acetylornithine transaminase | N(2)-acetyl-L-ornithine + 2-Oxoglutarate ⇌ 2-acetamido-5-oxopentanoate + L-glutamate | cytosol | 2.6.1.11 | 763919.3.4579_7.peg | -
glutamate 5-kinase | ATP + L-glutamate → ADP + L-Glutamate 5-phosphate | cytosol | 2.7.2.11 | 763919.3.1052.peg | -
Glutamate-5-semialdehyde dehydrogenase, reversible | L-Glutamate 5-phosphate + H+ + NADPH ⇌ L-Glutamate 5-semialdehyde + NADP+ + phosphate | cytosol | 1.2.1.41 | 763919.3.1053.peg | -
ornithine transacetylase | N(2)-acetyl-L-ornithine + L-glutamate ⇌ N-acetyl-L-glutamate(2-) + Ornithine | cytosol | 2.3.1.35 | 763919.3.4578_17.peg | -
acetylglutamate kinase | N-acetyl-L-glutamate(2-) + ATP → N-acetyl-L-gamma-glutamyl phosphate(3-) + ADP | cytosol | 2.7.2.8 | (SEEM19N_RS22320 or WP_001068659.1) or (WP_001068659.1 or SEEM19N_RS22320) | -
L-Arginine:glycine amidinotransferase | 4-Aminobutanoate + L-arginine ⇌ 4-Guanidinobutanoate + Ornithine | cytosol | - | WP_000130179.1 or SEEM19N_RS14385 or SEEM19N_RS16980 or SEEM19N_RS22290 | -
4-Guanidinobutanoate amidinohydrolase | 4-Guanidinobutanoate + H2O ⇌ 4-Aminobutanoate + Urea | cytosol | - | SEEM19N_RS18095 or WP_001180672.1 | -
Adenosylmethionine Decarboxylase | S-Adenosyl-L-methionine + H+ → S-Adenosylmethioninamine + CO2 | cytosol | 4.1.1.50 | SEEM19N_RS21095 | -
allophanate hydrolase | Allophanate + H2O + 3 H+ → 2 CO2 + 2 Ammonium | cytosol | 3.5.1.54 | SEEM19N_RS15965 and SEEM19N_RS15970 | -
amidase | 4-Guanidinobutanamide + H2O → 4-Guanidinobutanoate + Ammonium | cytosol | 3.5.1.4 | SEEM19N_RS05025 | -
amidase | H2O + 2-Phenylacetamide → Ammonium + phenylacetate | cytosol | 3.5.1.4 | SEEM19N_RS05025 | -
amidase | Acetamide + H2O → Acetate + Ammonium | cytosol | 3.5.1.4 | SEEM19N_RS05025 | -
amidase | Acrylamide + H2O → acrylate + Ammonium | cytosol | 3.5.1.4 | SEEM19N_RS05025 | -
Arginine deiminase | L-arginine + H2O → L-citrulline + Ammonium | cytosol | 3.5.3.6 | (WP_000410844.1 or SEEM19N_RS09860) or (WP_000410844.1 or SEEM19N_RS09860) | -
arginine decarboxylase | L-arginine + H+ → agmatinium(2+) + CO2 | cytosol | 4.1.1.19 | SEEM19N_RS08955 or SEEM19N_RS19335 or (WP_001278580.1 or WP_000978690.1) | -
agmatinase | agmatinium(2+) + H2O → Putrescine + Urea | cytosol | 3.5.3.11 | WP_000105550.1 or SEEM19N_RS19340 | -
Spermidine:putrescine 4-aminobutyltransferase | Putrescine + Spermidine ⇌ trimethylenediaminium + Homospermidine | cytosol | - | WP_000197213.1 or SEEM19N_RS22250 or SEEM19N_RS12120 | -
Putrescine:putrescine 4-aminobutyltransferase (ammonia-forming) | 2 Putrescine ⇌ Homospermidine + Ammonium | cytosol | - | SEEM19N_RS12120 or SEEM19N_RS22250 or WP_000197213.1 | -
Putrescine Transaminase | 2-Oxoglutarate + Putrescine → 4-Aminobutanal + L-glutamate | cytosol | 2.6.1.29 | WP_000581214.1 or SEEM19N_RS18645 | -
Arginine racemase | L-arginine ⇌ D-arginine | cytosol | - | SEEM19N_RS20515 or SEEM19N_RS11045 | -
Arginine succinyltransferase | L-arginine + Succinyl-CoA → CoA + H+ + N2-Succinyl-L-arginine | cytosol | 2.3.1.109 | SEEM19N_RS07450 or WP_001263885.1 | -
Succinylarginine dihydrolase | 2 H2O + 2 H+ + N2-Succinyl-L-arginine → CO2 + 2 Ammonium + N2-Succinyl-L-ornithine | cytosol | 2.6.1.69 | (WP_000123953.1 or SEEM19N_RS07460) or (SEEM19N_RS09860 or WP_000410844.1) | -
Succinylornithine transaminase | 2-Oxoglutarate + N2-Succinyl-L-ornithine → L-glutamate + N2-Succinyl-L-glutamate 5-semialdehyde | cytosol | 2.6.1.81 | SEEM19N_RS07445 | -
Succinylglutamic semialdehyde dehydrogenase | H2O + NAD+ + N2-Succinyl-L-glutamate 5-semialdehyde → 2 H+ + NADH + N2-Succinyl-L-glutamate | cytosol | 1.2.1.71 | SEEM19N_RS07455 | -
Succinylglutamate desuccinylase | H2O + N2-Succinyl-L-glutamate → L-glutamate + Succinate | cytosol | 3.5.1.96 | (SEEM19N_RS07465 or WP_000368447.1) or (SEEM19N_RS07465 or WP_000368447.1) | -
Carbamate kinase | ATP + CO2 + Ammonium ⇌ ADP + Carbamoyl phosphate + 2 H+ | cytosol | 2.7.2.2 | SEEM19N_RS09855 or WP_000428751.1 | -
N-acetylornithine carbamoyltransferase | N(2)-acetyl-L-ornithine + Carbamoyl phosphate → N-Acetyl-L-citrulline + phosphate | cytosol | 2.1.3.9 | WP_000593025.1 or WP_000098659.1 or WP_000087326.1 or SEEM19N_RS19350 or SEEM19N_RS16975 | -
Creatinine iminohydrolase | creatinine + H2O + H+ ⇌ N-Methylhydantoin + Ammonium | cytosol | - | WP_001176283.1 or SEEM19N_RS11915 | -
Diamine oxidase | 1,5-Diaminopentane + H2O + O2 → 5-Aminopentanal + Hydrogen peroxide + Ammonium | cytosol | - | WP_001094307.1 | -
L-Erythro-4-Hydroxyglutamate:2-Oxoglutarate Aminotransferase | 2-Oxoglutarate + erythro-4-hydroxy-L-glutamate(1-) → 4-hydroxy-2-oxoglutarate(2-) + L-glutamate | cytosol | 2.6.1.1 | WP_000462653.1 or SEEM19N_RS15620 | -
2-dehydro-3-deoxy-phosphogluconate aldolase | 4-hydroxy-2-oxoglutarate(2-) ⇌ glyoxylate + Pyruvate | cytosol | 4.1.2.14 | ((SEEM19N_RS02515 or SEEM19N_RS06370 or SEEM19N_RS09750) and SEEM19N_RS06370) or (SEEM19N_RS09750 or SEEM19N_RS06370 or SEEM19N_RS02515) | -
gamma-glutamyl-gamma aminobutyric acid dehydrogenase | gamma-glutamyl-gamma-butyraldehyde + H2O + NADP+ ⇌ gamma-glutamyl-gamma aminobutyric acid + 2 H+ + NADPH | cytosol | 1.2.1.- | SEEM19N_RS12680 or WP_000799940.1 or WP_001289142.1 | -
Gamma-glutamyl-gamma aminobutyric acid dehydrogenase, NAD | gamma-glutamyl-gamma-butyraldehyde + H2O + NAD+ ⇌ gamma-glutamyl-gamma aminobutyric acid + 2 H+ + NADH | cytosol | 1.2.1.- | WP_000799940.1 or SEEM19N_RS12680 or WP_001289142.1 | -
S-Adenosyl-L-methionine:[myelin-basic-protein]-arginine N-omega methyltransferase | S-Adenosyl-L-methionine + [Myeline basic protein] L-arginine ⇌ S-Adenosyl-L-homocysteine + H+ + [Myeline basic protein] N(omega)-methyl-L-arginine | cytosol | - | WP_000095983.1 | -
N-Methylputrescine Hydrolase | H2O + N-methylputrescinium(2+) + O2 → 4-Methylaminobutanal + Hydrogen peroxide + Ammonium | cytosol | - | WP_001094307.1 | -
methylthioadenosine nucleosidase | 5-Methylthioadenosine + H2O → 5-Methylthio-D-ribose + Adenine | cytosol | 3.2.2.16 | SEEM19N_RS21305 and SEEM19N_RS21305 | -
L-ProlineNADP+ 5-oxidoreductase | NADP+ + L-proline ⇌ 1-Pyrroline-5-carboxylate + 2 H+ + NADPH | cytosol | 1.5.1.2 | WP_000412193.1 or SEEM19N_RS05365 | -
L-ProlineNAD+ 5-Oxidoreductase | NAD+ + L-proline → 1-Pyrroline-5-carboxylate + 2 H+ + NADH | cytosol | 1.5.1.2, 1.5.99.8 | SEEM19N_RS05365 or WP_000412193.1 | -
Proline Dehydrogenase | FAD + L-proline → 1-Pyrroline-5-carboxylate + FADH2 + H+ | cytosol | 1.5.-.-, 1.5.99.8 | SEEM19N_RS15265 | -
Proline dehydrogenase (trans-4-Hydroxy-L-proline) | trans-4-hydroxy-L-proline + FAD ⇌ L-1-Pyrroline-3-hydroxy-5-carboxylate + FADH2 + H+ | cytosol | 1.5.99.8 | SEEM19N_RS15265 | -
Glutathionylspermidine amidase | Glutathionylspermidine + H2O → Reduced glutathione + Spermidine | cytosol | 3.5.1.78 | SEEM19N_RS19050 | -
Glutathionylspermidine synthetase | ATP + Reduced glutathione + Spermidine → ADP + Glutathionylspermidine + H+ + phosphate | cytosol | 6.3.1.8 | SEEM19N_RS19050 or WP_000442833.1 | -
Spermidine acetyltransferase | Acetyl-CoA + Spermidine → N(1)-acetylspermidinium(2+) + CoA + H+ | cytosol | 2.3.1.57 | SEEM19N_RS04060 or WP_000199997.1 | -
Spermidine acetyltransferase (N8) | Acetyl-CoA + Spermidine → CoA + H+ + N(8)-acetylspermidinium(2+) | cytosol | 2.3.1.57, 2.6.1.29 | SEEM19N_RS04060 or WP_000199997.1 | -

Genes: SEEM19N_RS05510, SEEM19N_RS18095, WP_001180672.1, SEEM19N_RS22320, WP_001068659.1, WP_000593025.1, WP_000098659.1, WP_000087326.1, SEEM19N_RS19350, SEEM19N_RS16975, 763919.3.4579_7.peg, SEEM19N_RS21095, WP_000105550.1, SEEM19N_RS19340, SEEM19N_RS15965, SEEM19N_RS15970, SEEM19N_RS05025, WP_000130179.1, SEEM19N_RS14385, SEEM19N_RS16980, SEEM19N_RS22290, WP_000410844.1, SEEM19N_RS09860, SEEM19N_RS08955, SEEM19N_RS19335, WP_001278580.1, WP_000978690.1, SEEM19N_RS20515, SEEM19N_RS11045, SEEM19N_RS07450, WP_001263885.1, SEEM19N_RS09855, WP_000428751.1, WP_001176283.1, SEEM19N_RS11915, WP_001094307.1, SEEM19N_RS02515, SEEM19N_RS06370, SEEM19N_RS09750, WP_000462653.1, SEEM19N_RS15620, 763919.3.1053.peg, SEEM19N_RS12680, WP_000799940.1, WP_001289142.1, 763919.3.1052.peg, SEEM19N_RS19050, WP_000442833.1, WP_000095983.1, SEEM19N_RS21305, 763919.3.4578_17.peg, WP_000412193.1, SEEM19N_RS05365, SEEM19N_RS15265, WP_000197213.1, SEEM19N_RS22250, SEEM19N_RS12120, WP_000581214.1, SEEM19N_RS18645, WP_000123953.1, SEEM19N_RS07460, SEEM19N_RS07465, WP_000368447.1, SEEM19N_RS07455, SEEM19N_RS07445, SEEM19N_RS04060, WP_000199997.1

Subsystem: Arginine and proline metabolism